One subsystem of agita_genomic (mishakula-group/Dechloromonas_agitata_GSM), a genome-scale metabolic model of an organism or community that the file does not name: 13 reactions and 13 genes.
The model file names no subsystems; reactions are grouped by the subsystem or pathway that their identifiers have in BiGG, VMH, KEGG or MetaCyc, so a group may be only a fragment of its pathway.

1. (S)-3-Hydroxy-3-methylglutaryl-CoA hydro-lyase (trans-3-methylglutaconyl-CoA-forming), EC 4.2.1.18
   HMG-CoA0 [agitata_c] + 0.01 agitata_rxn01504_agitata_c0_agitata_c upper bound [fraction_reaction] ⇌ 3-Methylglutaconyl-CoA0 [agitata_c] + H2O0 [agitata_c] + 0.01 agitata_rxn01504_agitata_c0_agitata_c lower bound [fraction_reaction]
   Genes: agitata_NZ_KI912532_1_258173_257400 or agitata_NZ_KI912532_1_790662_791435

2. (S)-Methylmalonate semialdehyde:NAD+ oxidoreductase, EC 1.2.1.3, 1.1.1.70
   3-Oxo-2-methylpropanoate0 [agitata_c] + H2O0 [agitata_c] + NAD0 [agitata_c] + 0.01 agitata_rxn02729_agitata_c0_agitata_c upper bound [fraction_reaction] ⇌ Methylmalonate0 [agitata_c] + 2 H+0 [agitata_c] + NADH0 [agitata_c] + 0.01 agitata_rxn02729_agitata_c0_agitata_c lower bound [fraction_reaction]
   Genes: agitata_NZ_KI912532_1_1338042_1336603 or agitata_NZ_KI912532_1_1972421_1970919

3. 3-Hydroxyisopentyl-CoA hydro-lyase, EC 4.2.1.17
   3-Hydroxyisovaleryl-CoA0 [agitata_c] + 0.01 agitata_ECH_3hivcoa_agitata_c upper bound [fraction_reaction] ⇌ Dimethylacryloyl-CoA0 [agitata_c] + H2O0 [agitata_c] + H+0 [agitata_c] + 0.01 agitata_ECH_3hivcoa_agitata_c lower bound [fraction_reaction]
   Genes: agitata_NZ_KI912532_1_2270378_2272243

4. 3-Methylcrotonoyl-CoA:carbon-dioxide ligase (ADP-forming), EC 6.4.1.4
   Dimethylacryloyl-CoA0 [agitata_c] + ATP0 [agitata_c] + H2CO30 [agitata_c] + 0.01 agitata_MCCC_agitata_c upper bound [fraction_reaction] → 3-Methylglutaconyl-CoA0 [agitata_c] + ADP0 [agitata_c] + H+0 [agitata_c] + Phosphate0 [agitata_c]
   Genes: (agitata_NZ_KI912532_1_1106074_1107603 or agitata_NZ_KI912532_1_789041_790645) and (agitata_NZ_KI912532_1_1107628_1109628 or agitata_NZ_KI912532_1_1177021_1178373 or agitata_NZ_KI912532_1_791449_793437)

5. (2S,3S)-3-hydroxy-2-methylbutanoyl-CoA:NAD+ oxidoreductase, EC 1.1.1.178
   2-methyl-3-hydroxy-butyryl-CoA0 [agitata_c] + NAD0 [agitata_c] + 0.01 agitata_HACD9_agitata_c upper bound [fraction_reaction] ⇌ 2-Methylacetoacetyl-CoA0 [agitata_c] + H+0 [agitata_c] + NADH0 [agitata_c] + 0.01 agitata_HACD9_agitata_c lower bound [fraction_reaction]
   Genes: agitata_NZ_KI912532_1_225568_224972

6. 3-Hydroxy-2-methylpropanoate:NAD+ oxidoreductase, EC 1.1.1.35
   (S)-3-Hydroxyisobutyrate0 [agitata_c] + NAD0 [agitata_c] + 0.01 agitata_rxn15510_agitata_c0_agitata_c upper bound [fraction_reaction] ⇌ H+0 [agitata_c] + (S)-Methylmalonate semialdehyde0 [agitata_c] + NADH0 [agitata_c] + 0.01 agitata_rxn15510_agitata_c0_agitata_c lower bound [fraction_reaction]
   Genes: agitata_NZ_KI912532_1_2270363_2272231

7. (S)-Methylmalonate semialdehyde:NAD+ oxidoreductase (CoA-propanoylating), EC 1.2.1.27
   CoA0 [agitata_c] + (S)-Methylmalonate semialdehyde0 [agitata_c] + NAD0 [agitata_c] + 0.01 agitata_rxn15094_agitata_c0_agitata_c upper bound [fraction_reaction] → CO20 [agitata_c] + NADH0 [agitata_c] + Propionyl-CoA0 [agitata_c]
   Genes: agitata_NZ_KI912532_1_1338042_1336603

8. (2S,3S)-3-Hydroxy-2-methylbutanoyl-CoA hydro-liase, EC 4.2.1.17
   2-methyl-3-hydroxy-butyryl-CoA0 [agitata_c] + 0.01 agitata_ECOAH9ir_agitata_c upper bound [fraction_reaction] ⇌ Tiglyl-CoA0 [agitata_c] + H2O0 [agitata_c] + 0.01 agitata_ECOAH9ir_agitata_c lower bound [fraction_reaction]
   Genes: agitata_NZ_KI912532_1_2270378_2272243

9. (S)-3-Hydroxyisobutyryl-CoA hydro-lyase, EC 4.2.1.17
   Methacrylyl-CoA0 [agitata_c] + H2O0 [agitata_c] + 0.01 agitata_rxn02949_agitata_c0_agitata_c upper bound [fraction_reaction] ⇌ (S)-3-Hydroxyisobutyryl-CoA0 [agitata_c] + 0.01 agitata_rxn02949_agitata_c0_agitata_c lower bound [fraction_reaction]
   Genes: agitata_NZ_KI912532_1_2270378_2272243

10. 3-methylbutanoyl-CoA:enzyme N6-(dihydrolipoyl)lysine S-(3-methylbutanoyl)transferase, EC 2.3.1.168
   Dihydrolipoamide0 [agitata_c] + Isovaleryl-CoA0 [agitata_c] + 0.01 agitata_rxn06586_agitata_c0_agitata_c upper bound [fraction_reaction] ⇌ S-(3-Methylbutanoyl)-dihydrolipoamide-E0 [agitata_c] + CoA0 [agitata_c] + 0.01 agitata_rxn06586_agitata_c0_agitata_c lower bound [fraction_reaction]

11. 3-methyl-2-oxobutanoate:NAD+ oxidoreductase (CoA-mehtylpropanoylating), EC 1.2.1.25
   3-Methyl-2-oxobutanoate0 [agitata_c] + CoA0 [agitata_c] + NAD0 [agitata_c] + 0.01 agitata_OIVD2_agitata_c upper bound [fraction_reaction] → CO20 [agitata_c] + Isobutyryl-CoA0 [agitata_c] + NADH0 [agitata_c]
   Genes: agitata_NZ_KI912532_1_1383552_1382680

12. (S)-3-methyl-2-oxopentanoate:NAD+ 2-oxidoreductase (CoA-methylbutanoylating), EC 1.2.1.25
   3MOP0 [agitata_c] + CoA0 [agitata_c] + NAD0 [agitata_c] + 0.01 agitata_OIVD3_agitata_c upper bound [fraction_reaction] → 2-Methylbutyryl-CoA0 [agitata_c] + CO20 [agitata_c] + NADH0 [agitata_c]
   Genes: agitata_NZ_KI912532_1_1383552_1382680

13. (S)-2-methylbutanoyl-CoA:enzyme N6-(dihydrolipoyl)lysine S-(2-methylbutanoyl)transferase, EC 2.3.1.168
   2-Methylbutyryl-CoA0 [agitata_c] + Dihydrolipoamide0 [agitata_c] + 0.01 agitata_rxn06335_agitata_c0_agitata_c upper bound [fraction_reaction] ⇌ CoA0 [agitata_c] + S-(2-Methylbutanoyl)-dihydrolipoamide-E0 [agitata_c] + 0.01 agitata_rxn06335_agitata_c0_agitata_c lower bound [fraction_reaction]

Subsystem: Valine, leucine and isoleucine degradation